Result_P_putida_iJP962 (ankueken/SCC): Reactions with no subsystem (part 2 of 4)
Organism: an organism or community that the file does not name
973 reactions and 961 genes.

207. 10-Formyltetrahydrofolate:5'-phosphoribosyl-5-amino-4-imidazolecarboxamide formyltransferase
   10-Formyltetrahydrofolate + 1-(5'-Phosphoribosyl)-5-amino-4-imidazolecarboxamide ⇌ 1-(5'-Phosphoribosyl)-5-formamido-4-imidazolecarboxamide + Tetrahydrofolate
   Genes: PP4822

208. 5,6,7,8-Tetrahydrofolate:NADP+ oxidoreductase
   Tetrahydrofolate + NADP+ ⇌ Dihydrofolate + NADPH + H+
   Genes: PP5132

209. Dihydrofolate:NADP+ oxidoreductase
   Dihydrofolate + NADP+ ⇌ Folic acid + NADPH
   Genes: PP5132

210. IMP 1,2-hydrolase (decyclizing) (R)
   1-(5'-Phosphoribosyl)-5-formamido-4-imidazolecarboxamide → H2O + IMP
   Genes: PP4822

211. IMP:NAD+ oxidoreductase
   H2O + IMP + NAD+ → H+ + Xanthosine 5'-phosphate + NADH
   Genes: PP1031

212. Xanthosine-5'-phosphate:L-glutamine amido-ligase (AMP-forming)
   H2O + L-Glutamine + ATP + Xanthosine 5'-phosphate → L-Glutamate + Pyrophosphate + AMP + 2 H+ + GMP
   Genes: PP1032 or PP1842

213. N2-Acetyl-L-ornithine:2-oxoglutarate aminotransferase
   N2-Acetyl-L-ornithine + 2-Oxoglutarate ⇌ L-Glutamate + N-Acetyl-L-glutamate 5-semialdehyde
   Genes: (PP4481) or (PP0372)

214. Glutamyl-tRNA synthetase
   L-Glutamate + ATP + tRNA (Glu) → L-Glutamyl-tRNA(Glu) + Pyrophosphate + AMP
   Genes: (PP4694) or (PP1977)

215. glutamyl-tRNA reductase
   L-Glutamyl-tRNA(Glu) + NADPH + H+ → (S)-4-Amino-5-oxopentanoate + NADP+ + tRNA (Glu)
   Genes: PP0732

216. (S)-4-Amino-5-oxopentanoate 4,5-aminomutase (R)
   (S)-4-Amino-5-oxopentanoate → 5-Aminolevulinate
   Genes: PP4784

217. 5-Aminolevulinate hydro-lyase(adding 5-aminolevulinate andcyclizing)
   2 5-Aminolevulinate → 2 H2O + Porphobilinogen + H+
   Genes: (PP2913) or (PP3322)

218. Porphobilinogen ammonia-lyase (polymerizing)
   H2O + 4 Porphobilinogen → Hydroxymethylbilane + 4 NH4+
   Genes: PP0186

219. Hydroxymethylbilane hydro-lyase(cyclizing)
   Hydroxymethylbilane → H2O + Uroporphyrinogen III
   Genes: PP0187

220. Uroporphyrinogen-III carboxy-lyase
   4 H+ + Uroporphyrinogen III → 4 CO2 + Coproporphyrinogen III
   Genes: PP5074

221. Coproporphyrinogen:oxygen oxidoreductase(decarboxylating)
   Oxygen + 2 H+ + Coproporphyrinogen III → 2 H2O + 2 CO2 + Protoporphyrinogen IX
   Genes: PP0073

222. Protoporphyrinogen-IX:oxygen oxidoreductase
   3 Oxygen + 2 Protoporphyrinogen IX → 6 H2O + 2 Protoporphyrin
   Genes: PP0189 or PP0734

223. Mg-protoporphyrin IX magnesium-lyase
   H2O + ATP + Protoporphyrin + Magnesium → ADP + Magnesium protoporphyrin + Orthophosphate + H+
   Genes: PP3505 and PP3506

224. Protoporphyrin ferro-lyase
   Iron + Protoporphyrin → Heme + 2 H+
   Genes: PP0744

225. Heme O synthase
   H2O + trans,trans-Farnesyl diphosphate + Heme → Pyrophosphate + Heme O
   Genes: PP0816 or PP0110

226. Oxygen Independent coproporphyrinogen-III oxidase
   2 S-Adenosyl-L-methionine + 2 NADPH + 2 ferrodoxin (oxidized form 4:2) + Coproporphyrinogen III → 2 L-Methionine + 2 5'-Deoxyadenosine + 2 ferrodoxin (reduced form 4:2) + 2 CO2 + Protoporphyrinogen IX + 2 NADP+ + 2 H+
   Genes: PP4264 or PP5101

227. deoxyadenosine transport
   5'-Deoxyadenosine ⇌ 5'-Deoxyadenosine[e]

228. ferredoxin-NADP reductase
   ferrodoxin (reduced form 4:2) + NADP+ + H+ ⇌ NADPH + ferrodoxin (oxidized form 4:2)
   Genes: PP1638

229. uroporphyrinogen methyltransferase
   2 S-Adenosyl-L-methionine + Uroporphyrinogen III → Sirohydrochlorin + H+ + 2 S-Adenosyl-L-homocysteine
   Genes: (PP0188) or (PP3999) or (PP2090)

230. Cobalt-precorrin 3 + S-Adenosyl-L-methionine >=<Cobalt-precorrin 4 + S-Adenosyl-L-homocysteine
   S-Adenosyl-L-methionine + Cobalt-precorrin 3 ⇌ Cobalt-precorrin 4 + S-Adenosyl-L-homocysteine
   Genes: PP4826

231. 3-demethylubiquinone-9 3-methyltransferase
   3-Demethylubiquinone-9 + S-Adenosyl-L-methionine ⇌ Ubiquinone-9 + H+ + S-Adenosyl-L-homocysteine
   Genes: PP1765

232. cobalt-precorrin-4 methyltransferase
   S-Adenosyl-L-methionine + Cobalt-precorrin 4 ⇌ Cobalt-precorrin 5 + H+ + S-Adenosyl-L-homocysteine
   Genes: PP3410

233. SHCHD2
   Sirohydrochlorin + NAD+ → Sirochlorin + H+ + NADH
   Genes: PP3999

234. S-Adenosyl-L-methionine:uroporphyrin-III C-methyltransferase (R)
   Iron + Sirochlorin → Siroheme + 3 H+
   Genes: PP3999

235. L-Glutamate:ammonia ligase (ADP-forming)
   L-Glutamate + NH4+ + ATP → ADP + Orthophosphate + L-Glutamine + H+
   Genes: (PP5184) or (PP5046) or (PP5183) or (PP5299) or (PP4547) or (PP3148) or PP4399

236. cobyric acid synthase
   Adenosyl cobyrinate a,c diamide + 4 H2O + 4 L-Glutamine + 4 ATP → 4 L-Glutamate + 4 ADP + 4 Orthophosphate + Adenosyl cobyrinate hexaamide + 8 H+
   Genes: PP1677

237. ATP:L-glutamate 5-phosphotransferase
   L-Glutamate + ATP → ADP + L-Glutamyl 5-phosphate
   Genes: PP0691

238. L-Glutamate-5-semialdehyde:NADP+ 5-oxidoreductase (phosphorylationg)
   L-Glutamate 5-semialdehyde + Orthophosphate + NADP+ ⇌ L-Glutamyl 5-phosphate + NADPH + H+
   Genes: PP4811

239. Tetrahydrofolate:L-glutamate gamma-ligase (ADP-forming)
   L-Glutamate + Dihydropteroate + ATP → Dihydrofolate + ADP + Orthophosphate
   Genes: PP1997

240. L-Glutamate:L-cysteine gamma-ligase (ADP-forming)
   L-Glutamate + L-Cysteine + ATP → ADP + gamma-L-Glutamyl-L-cysteine + Orthophosphate + H+
   Genes: PP0243

241. gamma-L-Glutamyl-L-cysteine:glycine ligase (ADP-forming)
   Glycine + gamma-L-Glutamyl-L-cysteine + ATP → ADP + Glutathione + Orthophosphate + H+
   Genes: PP4993

242. NADPH:oxidized-glutathione oxidoreductase
   2 Glutathione + NADP+ ⇌ Oxidized glutathione + NADPH + H+
   Genes: PP3819

243. (R)-S-Lactoylglutathione methylglyoxal-lyase (isomerizing)
   (R)-S-Lactoylglutathione ⇌ Glutathione + Methylglyoxal
   Genes: PP3766

244. Glutathione:hydrogen-peroxide oxidoreductase
   2 Glutathione + H2O2 → 2 H2O + Oxidized glutathione
   Genes: (PP1874) or (PP0777) or (PP1686)

245. Glutathione + H2O >=< Cys-Gly + L-Glutamate
   H2O + Glutathione → L-Glutamate + Cys-Gly
   Genes: (PP4659) or (PP3535)

246. Acetyl-CoA:L-glutamate N-acetyltransferase
   L-Glutamate + Acetyl-CoA → N-Acetyl-L-glutamate + H+ + CoA
   Genes: (PP5185) or (PP1346)

247. ATP:N-acetyl-L-glutamate 5-phosphotransferase
   N-Acetyl-L-glutamate + ATP → N-Acetyl-L-glutamate 5-phosphate + ADP
   Genes: PP5289

248. N-Acetyl-L-glutamate-5-semialdehyde:NADP+ 5-oxidoreductase(phosphrylating)
   Orthophosphate + N-Acetyl-L-glutamate 5-semialdehyde + NADP+ ⇌ N-Acetyl-L-glutamate 5-phosphate + NADPH + H+
   Genes: (PP3633) or (PP0432)

249. membrane alanyl aminopeptidase
   Cys-Gly + H2O → L-Cysteine + Glycine
   Genes: PP2017

250. probable AGCS sodium/alanine/glycine symporter
   Glycine[e] + Sodium[e] ⇌ Glycine + Sodium
   Genes: PP0496 or PP1748

251. glycine reversible transport via proton symport
   Glycine[e] + H+[e] ⇌ Glycine + H+
   Genes: PP4840

252. L-Threonine acetaldehyde-lyase
   L-Threonine ⇌ Acetaldehyde + Glycine
   Genes: PP0321 or PP0671 or PP0322

253. 5-Phospho-D-ribosylamine:glycine ligase (ADP-forming)
   5-Phosphoribosylamine + Glycine + ATP ⇌ ADP + Orthophosphate + H+ + 5'-Phosphoribosylglycinamide
   Genes: PP4823

254. 5'-Phosphoribosylglycinamide + 5,10-Methenyltetrahydrofolate +H2O >=< 5'-Phosphoribosyl-N-formylglycinamide + Tetrahydrofolate
   H2O + 5,10-Methenyltetrahydrofolate + 5'-Phosphoribosylglycinamide → Tetrahydrofolate + H+ + 5'-Phosphoribosyl-N-formylglycinamide
   Genes: PP1664

255. 5'-Phosphoribosylformylglycinamide:L-glutamine amido-ligase(ADP-forming)
   H2O + L-Glutamine + ATP + 5'-Phosphoribosyl-N-formylglycinamide → L-Glutamate + ADP + Orthophosphate + H+ + 2-(Formamido)-N1-(5'-phosphoribosyl)acetamidine
   Genes: PP1037

256. 2-(Formamido)-N1-(5-phosphoribosyl)acetamidine cyclo-ligase(ADP-forming)
   ATP + 2-(Formamido)-N1-(5'-phosphoribosyl)acetamidine → Aminoimidazole ribotide + ADP + Orthophosphate + 2 H+
   Genes: PP1665

257. 1-(5-Phospho-D-ribosyl)-5-amino-4-imidazolecarboxylate carboxy-lyase
   H+ + 1-(5-Phospho-D-ribosyl)-5-amino-4-imidazolecarboxylate ⇌ Aminoimidazole ribotide + CO2
   Genes: PP5335 and PP5336

258. 4-amino-5-hydroxymethyl-2-methylpyrimidine synthetase
   2 Aminoimidazole ribotide + 2 H2O → 2 Glycolaldehyde + Oxygen + 2 Orthophosphate + 2 4-Amino-5-hydroxymethyl-2-methylpyrimidine
   Genes: PP4922

259. Glycoaldehydye reversible transport
   Glycolaldehyde[e] ⇌ Glycolaldehyde

260. ATP:4-amino-5-hydroxymethyl-2-methylpyrimidine 5-phosphotransferase
   ATP + 4-Amino-5-hydroxymethyl-2-methylpyrimidine → ADP + 4-Amino-2-methyl-5-phosphomethylpyrimidine + H+
   Genes: PP4782

261. ATP:4-amino-2-methyl-5-phosphomethylpyrimidine phosphotransferase
   4-Amino-2-methyl-5-phosphomethylpyrimidine + ATP → ADP + 2-Methyl-4-amino-5-hydroxymethylpyrimidine diphosphate
   Genes: PP4782

262. 2-Methyl-4-amino-5-hydroxymethylpyrimidine-diphosphate:4-methyl-5-(2-phosphoethyl)-thiazole2-methyl-4-aminopyridine-5-methenyltransferase
   4-Methyl-5-(2-phosphoethyl)-thiazole + H+ + 2-Methyl-4-amino-5-hydroxymethylpyrimidine diphosphate → Pyrophosphate + Thiamin monophosphate
   Genes: (PP4783) or (PP1348)

263. ATP:thiamin-phosphate phosphotransferase
   Thiamin monophosphate + ATP ⇌ ADP + Thiamin diphosphate
   Genes: PP0519

264. phosphoribosylaminoimidazole carboxylase (ATP-dependent)
   Aminoimidazole ribotide + H2O + CO2 + ATP → ADP + Orthophosphate + 2 H+ + 1-(5-Phospho-D-ribosyl)-5-amino-4-imidazolecarboxylate
   Genes: PP5335 and PP5336

265. 1-(5-Phosphoribosyl)-5-amino-4-carboxyimidazole:L-aspartate ligase(ADP-forming)
   L-Aspartate + ATP + 1-(5-Phospho-D-ribosyl)-5-amino-4-imidazolecarboxylate ⇌ 1-(5'-Phosphoribosyl)-5-amino-4-(N-succinocarboxamide)-imidazole + ADP + Orthophosphate + H+
   Genes: PP1240

266. 1-(5'-Phosphoribosyl)-5-amino-4-(N-succinocarboxamide)-imidazoleAMP-lyase
   1-(5'-Phosphoribosyl)-5-amino-4-(N-succinocarboxamide)-imidazole ⇌ 1-(5'-Phosphoribosyl)-5-amino-4-imidazolecarboxamide + Fumarate
   Genes: PP4016

267. N6-(1,2-Dicarboxyethyl)AMP AMP-lyase
   N6-(1,2-Dicarboxyethyl)-AMP ⇌ Fumarate + AMP
   Genes: PP4016

268. fumarate transport in/out via proton symport
   H+[e] + Fumarate[e] ⇌ Fumarate + H+
   Genes: PP2255 or PP1188

269. (S)-Malate hydro-lyase
   (S)-Malate ⇌ H2O + Fumarate
   Genes: (PP1755) or (PP0897) or (PP0944)

270. Succinate:(acceptor) oxidoreductase
   FAD + Succinate ⇌ Fumarate + FADH2
   Genes: PP4190 and PP4191 and PP4192 and PP4193

271. AIRC3
   1-(5-Phospho-D-ribosyl)-5-amino-4-imidazolecarboxylate ⇌ 5-phosphoribosyl-5-carboxyaminoimidazole
   Genes: PP5336

272. GAR transformylase-T
   Formate + ATP + 5'-Phosphoribosylglycinamide → ADP + Orthophosphate + H+ + 5'-Phosphoribosyl-N-formylglycinamide
   Genes: PP1457

273. L-Allothreonine acetaldehyde-lyase
   L-Allothreonine ⇌ Acetaldehyde + Glycine
   Genes: PP0321

274. Glycyl-tRNA synthetase
   Glycine + tRNA(Gly) + ATP → Pyrophosphate + Glycyl-tRNA(Gly) + AMP
   Genes: PP0060 and PP0061

275. Ethanol:NAD+ oxidoreductase
   Ethanol + NAD+ ⇌ Acetaldehyde + H+ + NADH
   Genes: PP5278 or PP2589 or PP2680 or PP5258 or PP3463 or PP0545 or PP2694 or PP3357

276. Acetaldehyde:NAD+ oxidoreductase
   H2O + Acetaldehyde + NAD+ → Acetate + 2 H+ + NADH
   Genes: PP5278 or PP2589 or PP2680 or PP5258 or PP3463 or PP0545 or PP2694 or PP3357

277. L-Cystathionine Lysteine-lyase (deaminating) (R)
   L-Cysteine + NH4+ + 2-Oxobutanoate → L-Cystathionine + H2O
   Genes: PP4594

278. phosphopantothenate-cysteine ligase
   CTP + D-4'-Phosphopantothenate + L-Cysteine → Pyrophosphate + (R)-4'-Phosphopantothenoyl-L-cysteine + CMP + H+
   Genes: PP5285

279. N-[(R)-4'-Phosphopantothenoyl]-L-cysteine carboxy-lyase
   (R)-4'-Phosphopantothenoyl-L-cysteine + H+ → CO2 + Pantetheine 4'-phosphate
   Genes: PP5285

280. ATP:pantetheine-4'-phosphate adenylyltransferase
   Pantetheine 4'-phosphate + H+ + ATP ⇌ Pyrophosphate + Dephospho-CoA
   Genes: PP5123

281. ATP:dephospho-CoA 3'-phosphotransferase
   Dephospho-CoA + ATP → ADP + H+ + CoA
   Genes: PP0631

282. Cysteinyl-tRNA synthetase
   L-Cysteine + ATP + tRNA(Cys) → Pyrophosphate + AMP + L-Cysteinyl-tRNA(Cys)
   Genes: PP2905

283. O-Succinyl-L-homoserine succinate-lyase (adding cysteine)
   L-Cysteine + O-Succinyl-L-homoserine → L-Cystathionine + Succinate + H+
   Genes: PP0659

284. Succinyl-CoA:3-oxoadipate CoA-transferase
   Succinyl-CoA + 3-Oxoadipate ⇌ 3-Oxoadipyl-CoA + Succinate
   Genes: (PP3951 and PP3952) or (PP3122 and PP3123)

285. Succinyl-CoA:3-oxo-acid CoA-transferase
   Succinyl-CoA + Acetoacetate ⇌ Acetoacetyl-CoA + Succinate
   Genes: PP3123 and PP3122

286. Succinate:CoA ligase (ADP-forming)
   Succinate + ATP + CoA ⇌ Succinyl-CoA + ADP + Orthophosphate
   Genes: PP4185 and PP4186

287. Succinyl-CoA:2,3,4,5-tetrahydropyridine-2-carboxylateN-succinyltransferase
   Succinyl-CoA + H2O + 2,3,4,5-Tetrahydrodipicolinate → N-Succinyl-2-L-amino-6-oxoheptanedioate + CoA
   Genes: PP1530

288. Succinyl-CoA:L-homoserine O-succinyltransferase
   Succinyl-CoA + L-Homoserine → O-Succinyl-L-homoserine + CoA
   Genes: PP5097

289. O-succinylhomoserine lyase (H2S)
   O-Succinyl-L-homoserine + Hydrogen sulfide → Succinate + L-Homocysteine + H+
   Genes: PP2001

290. SUCCt2b
   Succinate + H+ → H+[e] + Succinate[e]
   Genes: PP2255 or PP1188

291. SUCCt2 2
   2 H+[e] + Succinate[e] → Succinate + 2 H+
   Genes: PP1169 and PP1168 and (PP1167 or PP2056)

292. PTRCt2r
   H+[e] + Putrescine[e] ⇌ Putrescine + H+
   Genes: (PP2586) or (PP1229) or (PP2802)

293. Putrescine:2-oxoglutarate aminotransferase
   Putrescine + 2-Oxoglutarate → L-Glutamate + 4-Aminobutanal
   Genes: PP5182

294. 4-Aminobutanal:NAD+ 1-oxidoreductase
   H2O + 4-Aminobutanal + NAD+ → 4-Aminobutanoate + 2 H+ + NADH
   Genes: PP5278 or PP2589 or PP2680 or PP5258 or PP3463 or PP0545 or PP2694 or PP3357

295. 4-aminobutanoate cyclization reaction
   4-Aminobutanal → 1-pyrroline + H2O + H+

296. 1-pyrroline dehydrogenase
   1-pyrroline + 2 H2O + NAD+ → 4-Aminobutanoate + H+ + NADH
   Genes: PP5278 or PP2589 or PP2680 or PP5258 or PP3463 or PP0545 or PP2694 or PP3357

297. 4-Aminobutyraldehyde:NAD+ oxidoreductase
   H2O + 4-Aminobutanal + NADP+ → 4-Aminobutanoate + NADPH + 2 H+
   Genes: PP5278 or PP2589 or PP2680 or PP5258 or PP3463 or PP0545 or PP2694 or PP3357

298. S-Adenosylmethioninamine:putrescine 3-aminopropyltransferase
   S-Adenosylmethioninamine + Putrescine → 5'-Methylthioadenosine + H+ + Spermidine

299. Methylthioadenosine methylthioribohydrolase
   H2O + 5'-Methylthioadenosine → 5-Methylthio-D-ribose + Adenine
   Genes: PP3254

300. ATP:S5-methyl-5-thio-D-ribose 1-phosphotransferase
   5-Methylthio-D-ribose + ATP → ADP + 5-Methylthio-D-ribose 1-phosphate + H+

301. 5-Methylthio-5-deoxy-D-ribose-1-phosphate ketol-isomerase
   5-Methylthio-D-ribose 1-phosphate ⇌ 5-Methylthio-5-deoxy-D-ribulose 1-phosphate
   Genes: PP1766

302. MDRPD
   5-Methylthio-5-deoxy-D-ribulose 1-phosphate → H2O + 2,3-diketo5-methylthio-1-phosphopentane

303. enolase-phosphatase E-1
   H2O + 2,3-diketo5-methylthio-1-phosphopentane → 1,2-dihydroxy-3-keto-5-methylthiopentene + Orthophosphate + 2 H+

304. 1,2-dihydroxy-3-keto-5-methylthiopentene dioxygenase (3-methylthiopropionate)
   1,2-dihydroxy-3-keto-5-methylthiopentene + Oxygen → Formate + 3-(Methylthio)propionic acid + CO
   Genes: PP1832

305. 1,2-dihydroxy-3-keto-5-methylthiopentene dioxygenase (2-keto-4-methylthiobutyrate)
   1,2-dihydroxy-3-keto-5-methylthiopentene + Oxygen → 2-keto-4-methylthiobutyrate + Formate
   Genes: PP1832

306. 2-keto-4-methylthiobutyrate transamination
   L-Phenylalanine + 2-keto-4-methylthiobutyrate → L-Methionine + 2-oxo-3-p-tolylpropanate
   Genes: PP1972

307. 2-keto-4-methylthiobutyrate transamination
   2-keto-4-methylthiobutyrate + L-Glutamine → L-Methionine + 4-carbamoyl-2-oxobutanate
   Genes: PP1972

308. Butanediol transport in/out via proton symport
   H+[e] + (R,R)-Butane-2,3-diol[e] ⇌ H+ + (R,R)-Butane-2,3-diol

309. (R,R)-Butane-2,3-diol:NAD+ oxidoreductase
   (R,R)-Butane-2,3-diol + NAD+ ⇌ (R)-Acetoin + H+ + NADH
   Genes: PP0552

310. sodium proton antiporter (H:NA is 1:1)
   H+[e] + Sodium ⇌ Sodium[e] + H+
   Genes: PP1587 or PP4974 or PP5066

311. Na+/glutamate symport
   Sodium[e] + L-Glutamate[e] → L-Glutamate + Sodium
   Genes: PP0996

312. PROt4
   Sodium[e] + L-Proline[e] → L-Proline + Sodium
   Genes: PP4946

313. Prolyl-tRNA synthetase
   tRNA(Pro) + L-Proline + ATP → Pyrophosphate + AMP + L-Prolyl-tRNA(Pro)
   Genes: PP1205

314. Proline dehydrogenase
   FAD + H2O + L-Proline → L-Glutamate 5-semialdehyde + FADH2
   Genes: PP4947

315. L-Glutamate 5-semialdehyde >=< (S)-1-Pyrroline-5-carboxylate + H2O
   L-Glutamate 5-semialdehyde ⇌ (S)-1-Pyrroline-5-carboxylate + H2O + H+

316. L-Proline:NADP+ 5-oxidoreductase (R)
   (S)-1-Pyrroline-5-carboxylate + NADPH + 2 H+ → L-Proline + NADP+
   Genes: PP5095

317. L-Glutamate 5-semialdehyde:NAD+ oxidoreductase
   H2O + L-Glutamate 5-semialdehyde + NAD+ → L-Glutamate + 2 H+ + NADH
   Genes: PP4947

318. D-glutamate transport in via sodium symport
   D-Glutamate[e] + Sodium[e] → Sodium + D-Glutamate
   Genes: PP0996

319. ATP synthase (four protons for one ATP)
   4 H+[e] + ADP + Orthophosphate ⇌ H2O + 3 H+ + ATP
   Genes: PP5412 and PP5413 and PP5414 and PP5415 and PP5416 and PP5417 and PP5418 and PP5419

320. citrate transport in/out via proton symport
   H+[e] + Citrate[e] ⇌ H+ + Citrate
   Genes: PP2703

321. Citrate hydro-lyase
   3 H+ + Citrate ⇌ H2O + cis-Aconitate
   Genes: PP2336 or PP2339 or PP2112

322. Isocitrate hydro-lyase
   Isocitrate + 3 H+ ⇌ H2O + cis-Aconitate
   Genes: PP2336 or PP2339 or PP2112

323. phosphate reversible transport via symport
   H+[e] + Orthophosphate[e] ⇌ Orthophosphate + H+
   Genes: (PP1373) or (PP4103)

324. 4-Hydroxybenzoate transport
   4-Hydroxybenzoate[e] + H+[e] ⇌ H+ + 4-Hydroxybenzoate
   Genes: PP1376

325. 4-Hydroxybenzoate,NADH:oxygen oxidoreductase (3-hydroxylating)
   Oxygen + NADPH + H+ + 4-Hydroxybenzoate → 3,4-Dihydroxybenzoate + H2O + NADP+
   Genes: PP3537

326. 3-Dehydroshikimate hydro-lyase
   3-Dehydroshikimate ⇌ 3,4-Dihydroxybenzoate + H2O
   Genes: (PP2407) or (PP3003) or (PP0560)

327. Protocatechuate:oxygen 4,5-oxidoreductase (decyclizing)
   3,4-Dihydroxybenzoate + Oxygen + H+ → 4-Carboxy-2-hydroxymuconate semialdehyde
   Genes: PP2518

328. Protocatechuate:oxygen 3,4-oxidoreductase (decyclizing)
   3,4-Dihydroxybenzoate + Oxygen → 3-Carboxy-cis,cis-muconate + 2 H+
   Genes: PP4656 and PP4655

329. 2-Carboxy-2,5-dihydro-5-oxofuran-2-acetate lyase (decyclizing)
   2-Carboxy-2,5-dihydro-5-oxofuran-2-acetate ⇌ 3-Carboxy-cis,cis-muconate + H+
   Genes: PP1379

330. Hydroxybenzoate octaprenyltransferase
   all-trans-Octaprenyl diphosphate + 4-Hydroxybenzoate → Pyrophosphate + 3-Octaprenyl-4-hydroxybenzoate
   Genes: PP5318

331. 3-Octaprenyl-4-hydroxybenzoate >=< 2-Octaprenylphenol + CO2
   3-Octaprenyl-4-hydroxybenzoate + H+ → 2-Octaprenylphenol + CO2
   Genes: PP5213 or PP0548

332. Potassium - proton antiport
   H+[e] + Potassium ⇌ Potassium[e] + H+
   Genes: PP5246

333. ASPt2
   H+[e] + L-Aspartate[e] ⇌ L-Aspartate + H+
   Genes: PP0137 or (PP1168 and (PP1167 or PP2056) and PP1169)

334. ATP:L-aspartate 4-phosphotransferase
   L-Aspartate + ATP ⇌ ADP + 4-Phospho-L-aspartate
   Genes: PP4473

335. L-Aspartate-4-semialdehyde:NADP+ oxidoreductase (phosphorylating)
   L-Aspartate 4-semialdehyde + Orthophosphate + NADP+ ⇌ 4-Phospho-L-aspartate + NADPH + H+
   Genes: (PP1992) or (PP1989)

336. L-Aspartic acid:oxygen oxidoreductase (deaminating)
   H2O + Oxygen + L-Aspartate → Oxaloacetate + NH4+ + H2O2
   Genes: PP1426

337. (S)-Malate:NAD+ oxidoreductase
   (S)-Malate + NAD+ ⇌ Oxaloacetate + H+ + NADH
   Genes: (PP3591) or (PP0654)

338. Citrate oxaloacetate-lyase ((pro-3S)-CH2COO- -< acetyl-CoA) (R)
   Oxaloacetate + H2O + Acetyl-CoA → H+ + CoA + Citrate
   Genes: PP4194

339. Oxaloacetate carboxy-lyase
   Oxaloacetate + H+ → Pyruvate + CO2
   Genes: PP1389

340. (R)-Lactate:NAD+ oxidoreductase
   (R)-Lactate + NAD+ ⇌ Pyruvate + H+ + NADH
   Genes: PP1649

341. D-4-Hydroxy-2-oxoglutarate glyoxylate-lyase
   D-4-Hydroxy-2-oxoglutarate ⇌ Pyruvate + Glyoxylate + 2 H+
   Genes: PP1024

342. L-Alanine:3-oxopropanoate aminotransferase
   L-Alanine + 3-Oxopropanoate ⇌ Pyruvate + beta-Alanine
   Genes: PP0596

343. 2-dehydro-3-deoxy-D-gluconate-6-phosphateD-glyceraldehyde-3-phosphate-lyase
   2-Dehydro-3-deoxy-6-phospho-D-gluconate ⇌ D-Glyceraldehyde 3-phosphate + Pyruvate
   Genes: PP1024

344. L-Aspartate-4-semialdehyde hydro-lyase (adding pyruvate andcyclizing)
   L-Aspartate 4-semialdehyde + Pyruvate → 2 H2O + 2,3-Dihydrodipicolinate + H+
   Genes: (PP1257) or (PP2036) or (PP1237)

345. 2,3,4,5-Tetrahydrodipicolinate:NADP+ oxidoreductase (R)
   2,3-Dihydrodipicolinate + NADPH + H+ → 2,3,4,5-Tetrahydrodipicolinate + NADP+
   Genes: PP4725

346. Pyruvate:NAD+ 2-oxidoreductase (CoA-acetylating)
   Pyruvate + CoA + NAD+ → Acetyl-CoA + CO2 + NADH
   Genes: PP0338 and PP0339 and (PP4187 or PP5366)

347. Acetyl-CoA:acetyl-CoA C-acetyltransferase
   2 Acetyl-CoA ⇌ Acetoacetyl-CoA + CoA
   Genes: PP2051 or PP2215 or PP3754 or PP4636 or PP0582 or PP2137 or PP3280

348. (S)-3-Hydroxybutanoyl-CoA:NAD+ oxidoreductase
   (S)-3-Hydroxybutanoyl-CoA + NAD+ ⇌ Acetoacetyl-CoA + H+ + NADH
   Genes: PP2136 or PP2047 or PP0302 or PP2214

349. Decanoyl-CoA:acetyl-CoA C-acyltransferase
   Acetyl-CoA + Decanoyl-CoA ⇌ 3-Oxododecanoyl-CoA + CoA
   Genes: PP2137 or PP3280

350. (S)-3-Hydroxydodecanoyl-CoA:NAD+ oxidoreductase
   (S)-3-Hydroxydodecanoyl-CoA + NAD+ ⇌ H+ + 3-Oxododecanoyl-CoA + NADH
   Genes: PP2136 or PP2047 or PP0302 or PP2214

351. Octanoyl-CoA:acetyl-CoA C-acyltransferase
   Acetyl-CoA + Octanoyl-CoA ⇌ 3-Oxodecanoyl-CoA + CoA
   Genes: PP2137 or PP3280

352. (S)-Hydroxydecanoyl-CoA:NAD+ oxidoreductase
   (S)-Hydroxydecanoyl-CoA + NAD+ ⇌ H+ + 3-Oxodecanoyl-CoA + NADH
   Genes: PP2136 or PP2047 or PP0302 or PP2214

353. Acetyl-CoA:D-glucosamine-1-phosphate N-acetyltransferase
   Acetyl-CoA + D-Glucosamine 1-phosphate → N-Acetyl-D-glucosamine 1-phosphate + H+ + CoA
   Genes: PP5411

354. UTP:N-acetyl-alpha-D-glucosamine-1-phosphate uridylyltransferase
   N-Acetyl-D-glucosamine 1-phosphate + UTP + H+ → Pyrophosphate + UDP-N-acetyl-D-glucosamine
   Genes: PP5411

355. Phosphoenolpyruvate:UDP-N-acetyl-D-glucosamine1-carboxyvinyl-transferase
   UDP-N-acetyl-D-glucosamine + Phosphoenolpyruvate ⇌ Orthophosphate + UDP-N-acetyl-3-(1-carboxyvinyl)-D-glucosamine
   Genes: PP0964

356. UDP-N-acetylmuramate:NADP+ oxidoreductase (R)
   NADPH + UDP-N-acetyl-3-(1-carboxyvinyl)-D-glucosamine + H+ → UDP-N-acetylmuramate + NADP+
   Genes: PP1904

357. UDP-N-acetylmuramate:L-alanine ligase (ADP-forming)
   UDP-N-acetylmuramate + L-Alanine + ATP → ADP + UDP-N-acetylmuramoyl-L-alanine + Orthophosphate + H+
   Genes: PP1338

358. UDP-N-acetyl-D-glucosamine 2-epimerase
   UDP-N-acetyl-D-glucosamine ⇌ UDP-N-acetyl-D-mannosamine
   Genes: PP1811

359. UDP-N-acetyl-D-glucosamine 2-epimerase
   H2O + UDP-N-acetyl-D-glucosamine ⇌ UDP + N-Acetyl-D-mannosamine + H+
   Genes: PP1811

360. UDP-D-GlcNAc dehydratase
   UDP-N-acetyl-D-glucosamine → H2O + UDP-2-acetamido-2,6-dideoxy-D-xylo-4-hexulose
   Genes: PP1805

361. UDP-2-acetamido-2,6-dideoxy-D-xylo-4-hexulose reductase
   UDP-2-acetamido-2,6-dideoxy-D-xylo-4-hexulose + H+ + NADH → UDP-N-acetyl fucosamine + NAD+
   Genes: PP1803

362. 3-Carboxy-3-hydroxy-4-methylpentanoate3-methyl-2-oxobutanoate-lyase (CoA-acetylating) (R)
   H2O + Acetyl-CoA + 3-Methyl-2-oxobutanoate → 2-Isopropylmalate + H+ + CoA
   Genes: PP1025

363. 2-Isopropylmalate hydro-lyase
   2-Isopropylmalate ⇌ H2O + 2-Isopropylmaleate
   Genes: PP1986 and PP1985

364. 3-Isopropylmalate hydro-lyase
   3-Isopropylmalate ⇌ H2O + 2-Isopropylmaleate
   Genes: PP1986 and PP1985

365. L-Malate glyoxylate-lyase (CoA-acetylating) (R)
   H2O + Acetyl-CoA + Glyoxylate → (S)-Malate + H+ + CoA
   Genes: PP0356

366. (S)-Malate:NADP+ oxidoreductase(oxaloacetate-decarboxylating)
   (S)-Malate + NAD+ → Pyruvate + CO2 + NADH
   Genes: PP5085

367. ATP:pyruvate,water phosphotransferase
   H2O + Pyruvate + ATP → Orthophosphate + AMP + 2 H+ + Phosphoenolpyruvate
   Genes: PP2082

368. Phosphoenolpyruvate:3-phosphoshikimate5-O-(1-carboxyvinyl)-transferase
   Shikimate 3-phosphate + Phosphoenolpyruvate ⇌ 5-O-(1-Carboxyvinyl)-3-phosphoshikimate + Orthophosphate
   Genes: PP1770

369. 5-O-(1-Carboxyvinyl)-3-phosphoshikimate phosphate-lyase
   5-O-(1-Carboxyvinyl)-3-phosphoshikimate → Orthophosphate + Chorismate
   Genes: PP1830

370. Chorismate:L-glutamine amido-ligase
   Chorismate + L-Glutamine → L-Glutamate + 4-amino-4-deoxychorismate
   Genes: PP2329

371. 4-amino-4-deoxychorismate pyruvate-lyase
   4-amino-4-deoxychorismate → Pyruvate + 4-Aminobenzoate + H+
   Genes: PP1917

372. L-Cysteine L-homocysteine-lyase (deaminating) (R)
   Pyruvate + NH4+ + Hydrogen sulfide → H2O + L-Cysteine
   Genes: PP4594

373. 2-aceto-2-hydroxybutanoate synthesis
   Pyruvate + H+ + 2-Oxobutanoate → (S)-2-Aceto-2-hydroxybutanoate + CO2
   Genes: PP4679 and (PP4680 or PP1157 or PP3365 or PP1394)

374. ketol-acid reductoisomerase (2-Aceto-2-hydroxybutanoate)
   (S)-2-Aceto-2-hydroxybutanoate + NADPH + H+ → (R)-2,3-Dihydroxy-3-methylpentanoate + NADP+
   Genes: PP4678

375. Dihydroxy-acid dehydratase (2,3-dihydroxy-3-methylpentanoate)
   (R)-2,3-Dihydroxy-3-methylpentanoate → H2O + (S)-3-Methyl-2-oxopentanoate
   Genes: PP5128

376. L-Isoleucine:NAD+ oxidoreductase(deaminating)
   H2O + L-Isoleucine + NAD+ ⇌ NH4+ + (S)-3-Methyl-2-oxopentanoate + H+ + NADH
   Genes: PP4617

377. 3-Methyl-2-oxopentanoate:NAD+ oxidoreductase(CoA-mehtylpropanoylating)
   (S)-3-Methyl-2-oxopentanoate + CoA + NAD+ → CO2 + 2-Methylbutanoyl-CoA + NADH
   Genes: PP4404 and PP4401 and PP4402 and PP4403

378. 2-Methylbutanoyl-CoA:(acceptor) 2,3-oxidoreductase
   FAD + 2-Methylbutanoyl-CoA ⇌ 2-Methylbut-2-enoyl-CoA + FADH2
   Genes: PP2216 or PP2437 or PP4948 or PP3725 or PP4064

379. (2S,3S)-3-Hydroxy-2-methylbutanoyl-CoA hydro-liase
   (2S,3S)-3-Hydroxy-2-methylbutanoyl-CoA ⇌ H2O + 2-Methylbut-2-enoyl-CoA
   Genes: PP2136 or PP4066 or PP1412 or PP1845 or PP4030

380. 1-Deoxy-D-xylulose-5-phosphate pyruvate-lyase (carboxylating)
   D-Glyceraldehyde 3-phosphate + Pyruvate + H+ → CO2 + 1-Deoxy-D-xylulose 5-phosphate
   Genes: PP0527

381. 1-Deoxy-D-xylulose-5-phosphate isomeroreductase (R)
   1-Deoxy-D-xylulose 5-phosphate + NADPH + H+ → 2-C-Methyl-D-erythritol 4-phosphate + NADP+
   Genes: PP1597

382. CTP: 2-C-Methyl-D-erythritol 4-phosphate cytidylyltransferase
   CTP + 2-C-Methyl-D-erythritol 4-phosphate + H+ → 4-(Cytidine 5'-diphospho)-2-C-methyl-D-erythritol + Pyrophosphate
   Genes: PP1614

383. ATP: 4-(Cytidine 5'-diphospho)-2-C-methyl-D-erythritol2-phosphotransferase
   4-(Cytidine 5'-diphospho)-2-C-methyl-D-erythritol + ATP → ADP + H+ + 2-Phospho-4-(cytidine 5'-diphospho)-2-C-methyl-D-erythritol
   Genes: PP0723

384. 2-Phospho-4-(cytidine 5'-diphospho)-2-C-methyl-D-erythritolCMP-lyase (cyclizing)
   2-Phospho-4-(cytidine 5'-diphospho)-2-C-methyl-D-erythritol → 2-C-Methyl-D-erythritol 2,4-cyclodiphosphate + CMP
   Genes: PP1618

385. 2-C-Methyl-D-erythritol 2,4-cyclodiphosphate + 2 H+ >=<1-Hydroxy-2-methyl-2-butenyl 4-diphosphate + H2O
   2-C-Methyl-D-erythritol 2,4-cyclodiphosphate + H+ → H2O + 1-Hydroxy-2-methyl-2-butenyl 4-diphosphate
   Genes: PP0853

386. dimethyallyl diphosphate:NAD+ oxidoreductase (R)
   1-Hydroxy-2-methyl-2-butenyl 4-diphosphate + H+ + NADH ⇌ Dimethylallyl diphosphate + H2O + NAD+
   Genes: PP0606

387. Dimethylallyl-diphosphate:isopentenyl-diphosphatedimethylallyltranstransferase
   Dimethylallyl diphosphate + Isopentenyl diphosphate → Pyrophosphate + Geranyl diphosphate
   Genes: PP0528

388. Geranyl-diphosphate:isopentenyl-diphosphate geranyltrans-transferase
   Geranyl diphosphate + Isopentenyl diphosphate → Pyrophosphate + trans,trans-Farnesyl diphosphate
   Genes: PP0528

389. Farnesyl diphosphate:Isopentenyl diphosphate farnesyl transferase
   trans,trans-Farnesyl diphosphate + 3 H+ + Isopentenyl diphosphate → Pyrophosphate + trans,trans,cis-Geranylgeranyl diphosphate
   Genes: PP1595

390. di-trans,poly-cis-Decaprenyl-diphosphate:isopentenyl-diphosphateundecaprenylcistransferase
   trans,trans,cis-Geranylgeranyl diphosphate + 7 Isopentenyl diphosphate → 7 Pyrophosphate + di-trans,poly-cis-Undecaprenyl diphosphate
   Genes: PP1595

391. Octaprenyl pyrophosphate synthase
   trans,trans-Farnesyl diphosphate + 5 Isopentenyl diphosphate → 5 Pyrophosphate + all-trans-Octaprenyl diphosphate
   Genes: PP0687

392. 1-Hydroxy-2-methyl-2-butenyl 4-diphosphate + 2 H+ >=<Isopentenyl diphosphate + H2O
   1-Hydroxy-2-methyl-2-butenyl 4-diphosphate + H+ + NADH ⇌ H2O + NAD+ + Isopentenyl diphosphate
   Genes: PP0606

393. undecaprenyl-diphosphate synthase
   all-trans-Decaprenyl diphosphate + Isopentenyl diphosphate → Pyrophosphate + Undecaprenyl diphosphate
   Genes: PP1595

394. (S)-2-Acetolactate pyruvate-lyase (carboxylating) (R)
   2 Pyruvate + H+ → CO2 + (S)-2-Acetolactate
   Genes: PP4679 and (PP4680 or PP1157 or PP3365 or PP1394)

395. (S)-2-Acetolactate methylmutase
   H+ + (S)-2-Acetolactate ⇌ (R)-3-Hydroxy-3-methyl-2-oxobutanoate
   Genes: PP4678

396. (R)-2,3-Dihydroxy-3-methylbutanoate:NADP+ oxidoreductase(isomerizing)
   (R)-2,3-Dihydroxy-3-methylbutanoate + NADP+ ⇌ (R)-3-Hydroxy-3-methyl-2-oxobutanoate + NADPH
   Genes: PP4678

397. 2-Amino-4-hydroxy-6-hydroxymethyl-7,8-dihydropteridine:4-aminobenzoate2-amino-4-hydroxydihydropteridine-6-methenyltransferase
   2-Amino-4-hydroxy-6-hydroxymethyl-7,8-dihydropteridine + 4-Aminobenzoate → H2O + Dihydropteroate
   Genes: PP4717

398. 2-Amino-4-hydroxy-6-hydroxymethyl-7,8-dihydropteridine-diphosphate:4-aminobenzoate2-amino-4-hydroxydihydropteridine-6-methenyltransferase
   2-Amino-7,8-dihydro-4-hydroxy-6-(diphosphooxymethyl)pteridine + 4-Aminobenzoate → Pyrophosphate + Dihydropteroate
   Genes: PP4717

399. Chorismate pyruvatemutase
   Chorismate → Prephenate
   Genes: PP1769

400. L-Aspartate:2-oxoglutarate aminotransferase (R)
   Prephenate + L-Aspartate + H+ → Oxaloacetate + L-Arogenate
   Genes: PP1972 or PP3590

401. 2-Methylcitrate oxaloacetate-lyase (R)
   Oxaloacetate + Propanoyl-CoA + H2O → H+ + CoA + 2-Methylcitrate
   Genes: PP2335

402. 2-Hydroxybutane-1,2,3-tricarboxylate hydro-lyase
   2-Methylcitrate → H2O + (Z)-But-2-ene-1,2,3-tricarboxylate
   Genes: PP2338

403. (2S,3R)-3-Hydroxybutane-1,2,3-tricarboxylate hydro-lyase
   (2S,3R)-3-Hydroxybutane-1,2,3-tricarboxylate ⇌ H2O + (Z)-But-2-ene-1,2,3-tricarboxylate
   Genes: PP2336

404. L-Arogenate hydro-lyase (decarboxylating)
   L-Arogenate → L-Phenylalanine + H2O + CO2
   Genes: PP1769

405. PHEt2r
   H+[e] + L-Phenylalanine[e] ⇌ L-Phenylalanine + H+
   Genes: (PP0927) or (PP4495)

406. Phenylalanyl-tRNA synthetase
   L-Phenylalanine + tRNA(Phe) + ATP → Pyrophosphate + L-Phenylalanyl-tRNA(Phe) + AMP
   Genes: PP2469 and PP2470

407. L-Phenylalanine,tetrahydrobiopterin:oxygen oxidoreductase(4-hydroxylating)
   L-Phenylalanine + Oxygen + Tetrahydrobiopterin → H2O + L-Tyrosine + Dihydrobiopterin
   Genes: PP4490

408. 4a-hydroxytetrahydrobiopterin dehydratase
   4a-hydroxytetrahydrobiopterin ⇌ H2O + Dihydrobiopterin
   Genes: PP4491

409. NADH:6,7-dihydropteridine oxidoreductase
   H+ + Dihydrobiopterin + NADH → Tetrahydrobiopterin + NAD+
   Genes: PP2432 or PP3173

410. L-Phenylalanine carboxy-lyase
   L-Phenylalanine + H+ → CO2 + Phenethylamine
   Genes: PP2552

411. Prephenate hydro-lyase (decarboxylating)
   Prephenate + H+ → Phenylpyruvate + H2O + CO2
   Genes: PP1769

412. Phenylpyruvate:oxygen oxidoreductase (hydroxylating,decarboxylating)
   Phenylpyruvate + Oxygen + H+ → CO2 + 2-Hydroxyphenylacetate
   Genes: PP2554 or PP3433

413. Prephenate:NAD+ oxidoreductase(decarboxylating)
   Prephenate + NAD+ → 3-(4-Hydroxyphenyl)pyruvate + CO2 + NADH
   Genes: PP1770

414. 4-Hydroxyphenylpyruvate:oxygen oxidoreductase(hydroxylating,decarboxylating)
   Oxygen + 3-(4-Hydroxyphenyl)pyruvate → CO2 + Homogentisate
   Genes: (PP2554) or (PP3433)

415. Homogentisate:oxygen 1,2-oxidoreductase (decyclizing)
   Oxygen + Homogentisate → 4-Maleylacetoacetate + H+
   Genes: PP4621

416. 4-Maleylacetoacetate cis-trans-isomerase
   4-Maleylacetoacetate → 4-Fumarylacetoacetate
   Genes: PP4619

417. 4-Fumarylacetoacetate fumarylhydrola (R)
   H2O + 4-Fumarylacetoacetate → Acetoacetate + Fumarate + H+
   Genes: PP4620

418. (R)-3-Hydroxybutanoate:NAD+ oxidoreductase
   (R)-3-Hydroxybutanoate + NAD+ ⇌ Acetoacetate + H+ + NADH
   Genes: PP3073

419. Acetoacetate:CoA ligase (AMP-forming)
   Acetoacetate + ATP + CoA → Pyrophosphate + Acetoacetyl-CoA + AMP
   Genes: PP3071

420. 2-Phospho-D-glucerate hydro-lyase
   2-Phospho-D-glycerate ⇌ H2O + Phosphoenolpyruvate
   Genes: PP1612

421. GTP:pyruvate O2-phosphotransferase (R)
   GDP + H+ + Phosphoenolpyruvate → Pyruvate + GTP
   Genes: (PP1362) or (PP4301)

422. ATP:pyruvate O2-phosphotransferase (R)
   ADP + H+ + Phosphoenolpyruvate → Pyruvate + ATP
   Genes: (PP1362) or (PP4301)

423. dATP:pyruvate O2-phosphotransferase (R)
   dADP + H+ + Phosphoenolpyruvate → dATP + Pyruvate
   Genes: (PP1362) or (PP4301)

424. ATP:nucleoside-diphosphate phosphatransferase
   dADP + ATP ⇌ ADP + dATP
   Genes: PP0849

425. dATP:pyruvate O2-phosphotransferase (R)
   H+ + dGDP + Phosphoenolpyruvate → Pyruvate + dGTP
   Genes: (PP1362) or (PP4301)

426. ATP:nucleoside-diphosphate phosphatransferase
   dGDP + ATP ⇌ ADP + dGTP
   Genes: PP0849

427. dGTP triphosphohydrolase
   H2O + dGTP + 4 H+ → Triphosphate + Deoxyguanosine
   Genes: PP2102

428. D-fructose transport via PEP:Pyr PTS
   D-Fructose[e] + Phosphoenolpyruvate → Pyruvate + D-Fructose 1-phosphate
   Genes: PP0793 and PP0795

429. D-Fructose 1-phosphate D-glyceraldehyde-3-phosphate-lyase
   D-Fructose 1-phosphate ⇌ D-Glyceraldehyde + Dihydroxyacetone phosphate
   Genes: PP4960

430. D-Fructose-1,6-bisphosphate D-glyceraldehyde-3-phosphate-lyase
   D-Fructose 1,6-bisphosphate ⇌ D-Glyceraldehyde 3-phosphate + Dihydroxyacetone phosphate
   Genes: PP4960

431. D-Glyceraldehyde-3-phosphate ketol-isomerase
   D-Glyceraldehyde 3-phosphate ⇌ Dihydroxyacetone phosphate
   Genes: PP4715

432. sn-Glycerol-3-phosphate:NADP+ 2-oxidoreductase
   sn-Glycerol 3-phosphate + NADP+ ⇌ Dihydroxyacetone phosphate + NADPH + H+
   Genes: PP4169

433. Pyridine-2,3-dicarboxylate + 2 H2O + Orthophosphate >=<Iminoaspartate + Glycerone phosphate (R)
   Iminoaspartate + Dihydroxyacetone phosphate → 2 H2O + Pyridine-2,3-dicarboxylate + Orthophosphate + H+
   Genes: PP1231

434. Nicotinate-nucleotide:pyrophosphate phosphoribosyltransferase(carboxylating) (R)
   5-Phospho-alpha-D-ribose 1-diphosphate + Pyridine-2,3-dicarboxylate + 2 H+ → Nicotinate D-ribonucleotide + Pyrophosphate + CO2
   Genes: PP0787

435. Nicotinate D-ribonucleotide phosphohydrolase
   Nicotinate D-ribonucleotide + H2O ⇌ Orthophosphate + Nicotinate D-ribonucleoside
   Genes: (PP1414) or (PP1620) or (PP2531)

436. ATP:nicotinamide-nucleotide adenylyltransferase
   Nicotinate D-ribonucleotide + H+ + ATP ⇌ Pyrophosphate + Deamino-NAD+
   Genes: PP4810

437. NADS1
   NH4+ + Deamino-NAD+ + ATP → Pyrophosphate + AMP + H+ + NAD+
   Genes: PP4869

438. Nicotinate-nucleotide:dimethylbenzimidazolephospho-D-ribosyltransferase
   Nicotinate D-ribonucleotide + Dimethylbenzimidazole → H+ + Nicotinate + N1-(5-Phospho-alpha-D-ribosyl)-5,6-dimethylbenzimidazole
   Genes: PP1679

439. Sedoheptulose 1,7-bisphosphate D-glyceraldehyde-3-phosphate-lyase (R)
   Dihydroxyacetone phosphate + 4 H+ + D-Erythrose 4-phosphate → Sedoheptulose 1,7-bisphosphate
   Genes: PP4960

440. Sedoheptulose-7-phosphate:D-glyceraldehyde-3-phosphateglycolaldehyde transferase
   D-Glyceraldehyde 3-phosphate + D-Fructose 6-phosphate ⇌ D-Xylulose 5-phosphate + D-Erythrose 4-phosphate
   Genes: PP4965

441. Sedoheptulose-7-phosphate:D-glyceraldehyde-3-phosphateglycolaldehyde transferase
   D-Glyceraldehyde 3-phosphate + Sedoheptulose 7-phosphate ⇌ D-Ribose 5-phosphate + D-Xylulose 5-phosphate
   Genes: PP4965

442. D-Ribose-5-phosphate ketol-isomerase
   D-Ribose 5-phosphate ⇌ D-Ribulose 5-phosphate
   Genes: PP5150

443. D-Arabinose-5-phosphate ketol-isomerase
   D-Arabinose 5-phosphate ⇌ D-Ribulose 5-phosphate
   Genes: PP0957

444. D-Ribulose-5-phosphate 3-epimerase
   D-Ribulose 5-phosphate ⇌ D-Xylulose 5-phosphate
   Genes: PP0415

445. 3,4 Dihydroxy-2-butanone-4-phosphate synthase
   D-Ribose 5-phosphate → 3,4-dihydroxy-2-butanone 4-phosphate + Formate + H+
   Genes: PP0516 or PP3813 or PP0530

446. riboflavin synthase
   3,4-dihydroxy-2-butanone 4-phosphate + 4-(1-D-Ribitylamino)-5-amino-2,6-dihydroxypyrimidine → 2 H2O + Orthophosphate + 6,7-Dimethyl-8-(1-D-ribityl)lumazine
   Genes: PP0517

447. 6,7-Dimethyl-8-(1-D-ribityl)lumazine:6,7-dimethyl-8-(1-D-ribityl)lumazine 2,3-butanediyltransferase
   2 6,7-Dimethyl-8-(1-D-ribityl)lumazine → Riboflavin + 4-(1-D-Ribitylamino)-5-amino-2,6-dihydroxypyrimidine
   Genes: PP0515 or PP2916

448. ATP:riboflavin 5'-phosphotransferase
   Riboflavin + ATP → FMN + ADP + H+
   Genes: PP0602

449. ATP:FMN adenylyltransferase
   FMN + H+ + ATP → FAD + Pyrophosphate
   Genes: PP0602

450. Sedoheptulose-7-phosphate:D-glyceraldehyde-3-phosphateglyceronetransferase
   D-Glyceraldehyde 3-phosphate + Sedoheptulose 7-phosphate ⇌ D-Erythrose 4-phosphate + D-Fructose 6-phosphate
   Genes: PP2168

451. D-Mannose-6-phosphate ketol-isomerase
   D-Mannose 6-phosphate ⇌ D-Fructose 6-phosphate
   Genes: PP1277

452. D-Glucose-6-phosphate ketol-isomerase
   D-Glucose 6-phosphate ⇌ D-Fructose 6-phosphate
   Genes: (PP4701) or (PP1808)

453. L-Glutamine:D-fructose-6-phosphate aminotransferase (hexoseisomerizing)
   L-Glutamine + D-Fructose 6-phosphate → L-Glutamate + D-Glucosamine 6-phosphate
   Genes: PP5409